# Metabolic pathways - Cordyceps militaris (part 2 of 10)
KEGG pathway cmt01100
Organism: Cordyceps militaris (Eukaryotes > Fungi > Ascomycetes > Sordariomycetes)
Derived from the reference map by orthology, which does not show that the pathway is active here.

## Histidine biosynthesis, PRPP => histidine (module M00026, complete in this genome)
(6) D-erythro-1-(Imidazol-4-yl)glycerol 3-phosphate <=> 3-(Imidazol-4-yl)-2-oxopropyl phosphate. D-erythro-1-(Imidazol-4-yl)glycerol 3-phosphate <=> 3-(Imidazol-4-yl)-2-oxopropyl phosphate + H2O (R03457, EC 4.2.1.19). Catalysed by imidazoleglycerol-phosphate dehydratase: CCM_03120.
(7) 3-(Imidazol-4-yl)-2-oxopropyl phosphate <=> L-Histidinol phosphate. L-Histidinol phosphate + 2-Oxoglutarate <=> 3-(Imidazol-4-yl)-2-oxopropyl phosphate + L-Glutamate (R03243, EC 2.6.1.9). Catalysed by histidinol-phosphate aminotransferase: CCM_04239.
(8) L-Histidinol phosphate <=> L-Histidinol. L-Histidinol phosphate + H2O <=> L-Histidinol + Orthophosphate (R03013, EC 3.1.3.15). Catalysed by histidinol-phosphatase (PHP family): CCM_07335.
(9) L-Histidinol <=> L-Histidinal. L-Histidinol + NAD+ <=> L-Histidinal + NADH + H+ (R03012, EC 1.1.1.23). Catalysed by phosphoribosyl-ATP pyrophosphohydrolase / phosphoribosyl-AMP cyclohydrolase / histidinol dehydrogenase: CCM_05425.
(10) L-Histidinal <=> L-Histidine. L-Histidinal + H2O + NAD+ <=> L-Histidine + NADH + H+ (R01163, EC 1.1.1.23). Catalysed by phosphoribosyl-ATP pyrophosphohydrolase / phosphoribosyl-AMP cyclohydrolase / histidinol dehydrogenase: CCM_05425.

## Lysine biosynthesis, AAA pathway, 2-oxoglutarate => 2-aminoadipate => lysine (module M00030, complete in this genome)
(1) 2-Oxoglutarate + Acetyl-CoA <=> (R)-2-Hydroxybutane-1,2,4-tricarboxylate. Acetyl-CoA + H2O + 2-Oxoglutarate <=> (R)-2-Hydroxybutane-1,2,4-tricarboxylate + CoA (R00271, EC 2.3.3.14). Catalysed by homocitrate synthase: CCM_06007.
(2) (R)-2-Hydroxybutane-1,2,4-tricarboxylate <=> (Z)-But-1-ene-1,2,4-tricarboxylate. (R)-2-Hydroxybutane-1,2,4-tricarboxylate <=> (Z)-But-1-ene-1,2,4-tricarboxylate + H2O (R03444, EC 4.2.1.-). Catalysed by homoaconitase: CCM_01579.
(3) (Z)-But-1-ene-1,2,4-tricarboxylate <=> Homoisocitrate. Homoisocitrate <=> (Z)-But-1-ene-1,2,4-tricarboxylate + H2O (R04371, EC 4.2.1.36). Catalysed by homoaconitate hydratase: CCM_07793.
(4) Homoisocitrate <=> 2-Oxoadipate. Homoisocitrate + NAD+ <=> 2-Oxoadipate + CO2 + NADH + H+ (R01934, EC 1.1.1.87). Catalysed by homoisocitrate dehydrogenase: CCM_06018.
(5) 2-Oxoadipate <=> L-2-Aminoadipate. L-2-Aminoadipate + 2-Oxoglutarate <=> 2-Oxoadipate + L-Glutamate (R01939, EC 2.6.1.39). Catalysed by aromatic amino acid aminotransferase I / 2-aminoadipate transaminase: CCM_06988.
(6) L-2-Aminoadipate <=> L-2-Aminoadipate adenylate. L-2-Aminoadipate + ATP <=> L-2-Aminoadipate adenylate + Diphosphate (R03098, EC 1.2.1.95). Catalysed by L-2-aminoadipate reductase: CCM_03390.
(7) L-2-Aminoadipate adenylate <=> alpha-Aminoadipoyl-S-acyl enzyme. L-2-Aminoadipate adenylate + Holo-Lys2 <=> alpha-Aminoadipoyl-S-acyl enzyme + AMP (R04863, EC 1.2.1.95). Catalysed by L-2-aminoadipate reductase: CCM_03390.
(8) alpha-Aminoadipoyl-S-acyl enzyme <=> L-2-Aminoadipate 6-semialdehyde. alpha-Aminoadipoyl-S-acyl enzyme + NADPH + H+ <=> L-2-Aminoadipate 6-semialdehyde + Holo-Lys2 + NADP+ (R04390, EC 1.2.1.95). Catalysed by L-2-aminoadipate reductase: CCM_03390.
(9) L-2-Aminoadipate 6-semialdehyde <=> N6-(L-1,3-Dicarboxypropyl)-L-lysine. N6-(L-1,3-Dicarboxypropyl)-L-lysine + NADP+ + H2O <=> L-Glutamate + L-2-Aminoadipate 6-semialdehyde + NADPH + H+ (R02315, EC 1.5.1.10). Catalysed by saccharopine dehydrogenase (NADP+, L-glutamate forming): CCM_00396.
(10) N6-(L-1,3-Dicarboxypropyl)-L-lysine <=> L-Lysine. N6-(L-1,3-Dicarboxypropyl)-L-lysine + NAD+ + H2O <=> L-Lysine + 2-Oxoglutarate + NADH + H+ (R00715, EC 1.5.1.7). Catalysed by saccharopine dehydrogenase (NAD+, L-lysine forming): CCM_03749, CCM_04910.

## De novo purine biosynthesis, PRPP + glutamine => IMP (module M00048, complete in this genome)
(1) 5-Phospho-alpha-D-ribose 1-diphosphate + L-Glutamine <=> 5-Phosphoribosylamine. 5-Phosphoribosylamine + Diphosphate + L-Glutamate <=> L-Glutamine + 5-Phospho-alpha-D-ribose 1-diphosphate + H2O (R01072, EC 2.4.2.14). Catalysed by amidophosphoribosyltransferase: CCM_08738.
(2) 5-Phosphoribosylamine <=> 5'-Phosphoribosylglycinamide. ATP + 5-Phosphoribosylamine + Glycine <=> ADP + Orthophosphate + 5'-Phosphoribosylglycinamide (R04144, EC 6.3.4.13). Catalysed by phosphoribosylamine--glycine ligase / phosphoribosylformylglycinamidine cyclo-ligase: CCM_05854.
(3) 5'-Phosphoribosylglycinamide <=> 5'-Phosphoribosyl-N-formylglycinamide. 10-Formyltetrahydrofolate + 5'-Phosphoribosylglycinamide <=> Tetrahydrofolate + 5'-Phosphoribosyl-N-formylglycinamide (R04325, EC 2.1.2.2). Catalysed by phosphoribosylglycinamide formyltransferase: CCM_09067.
(4) 5'-Phosphoribosyl-N-formylglycinamide <=> 2-(Formamido)-N1-(5'-phosphoribosyl)acetamidine. ATP + 5'-Phosphoribosyl-N-formylglycinamide + L-Glutamine + H2O <=> ADP + Orthophosphate + 2-(Formamido)-N1-(5'-phosphoribosyl)acetamidine + L-Glutamate (R04463, EC 6.3.5.3). Catalysed by phosphoribosylformylglycinamidine synthase: CCM_08622.
(5) 2-(Formamido)-N1-(5'-phosphoribosyl)acetamidine <=> Aminoimidazole ribotide. ATP + 2-(Formamido)-N1-(5'-phosphoribosyl)acetamidine <=> ADP + Orthophosphate + Aminoimidazole ribotide (R04208, EC 6.3.3.1). Catalysed by phosphoribosylamine--glycine ligase / phosphoribosylformylglycinamidine cyclo-ligase: CCM_05854.
(6) Aminoimidazole ribotide <=> 5-Carboxyamino-1-(5-phospho-D-ribosyl)imidazole. Reaction R07404. No gene is listed for this step.
(7) 5-Carboxyamino-1-(5-phospho-D-ribosyl)imidazole <=> 1-(5-Phospho-D-ribosyl)-5-amino-4-imidazolecarboxylate. Reaction R07405. No gene is listed for this step.
Alternative to steps 6-7: Aminoimidazole ribotide <=> 1-(5-Phospho-D-ribosyl)-5-amino-4-imidazolecarboxylate. 1-(5-Phospho-D-ribosyl)-5-amino-4-imidazolecarboxylate <=> Aminoimidazole ribotide + CO2 (R04209, EC 4.1.1.21). Catalysed by phosphoribosylaminoimidazole carboxylase: CCM_06867.
(8) 1-(5-Phospho-D-ribosyl)-5-amino-4-imidazolecarboxylate <=> 1-(5'-Phosphoribosyl)-5-amino-4-(N-succinocarboxamide)-imidazole. ATP + 1-(5-Phospho-D-ribosyl)-5-amino-4-imidazolecarboxylate + L-Aspartate <=> ADP + Orthophosphate + 1-(5'-Phosphoribosyl)-5-amino-4-(N-succinocarboxamide)-imidazole (R04591, EC 6.3.2.6). Catalysed by phosphoribosylaminoimidazole-succinocarboxamide synthase: CCM_02686, CCM_09138.
(9) 1-(5'-Phosphoribosyl)-5-amino-4-(N-succinocarboxamide)-imidazole <=> 1-(5'-Phosphoribosyl)-5-amino-4-imidazolecarboxamide. 1-(5'-Phosphoribosyl)-5-amino-4-(N-succinocarboxamide)-imidazole <=> Fumarate + 1-(5'-Phosphoribosyl)-5-amino-4-imidazolecarboxamide (R04559, EC 4.3.2.2). Catalysed by adenylosuccinate lyase: CCM_05789.
(10) 1-(5'-Phosphoribosyl)-5-amino-4-imidazolecarboxamide <=> 1-(5'-Phosphoribosyl)-5-formamido-4-imidazolecarboxamide. 10-Formyltetrahydrofolate + 1-(5'-Phosphoribosyl)-5-amino-4-imidazolecarboxamide <=> Tetrahydrofolate + 1-(5'-Phosphoribosyl)-5-formamido-4-imidazolecarboxamide (R04560, EC 2.1.2.3). Catalysed by phosphoribosylaminoimidazolecarboxamide formyltransferase / IMP cyclohydrolase: CCM_05543.
(11) 1-(5'-Phosphoribosyl)-5-formamido-4-imidazolecarboxamide <=> IMP. IMP + H2O <=> 1-(5'-Phosphoribosyl)-5-formamido-4-imidazolecarboxamide (R01127, EC 3.5.4.10). Catalysed by phosphoribosylaminoimidazolecarboxamide formyltransferase / IMP cyclohydrolase: CCM_05543.

## Glycolysis (Embden-Meyerhof pathway), glucose => pyruvate (module M00001, complete in this genome)
(1) alpha-D-Glucose <=> alpha-D-Glucose 6-phosphate. ATP + alpha-D-Glucose <=> ADP + alpha-D-Glucose 6-phosphate (R01786, EC 2.7.1.1). Catalysed by hexokinase: CCM_03320, CCM_04625, CCM_06280, CCM_08316.
(2) alpha-D-Glucose 6-phosphate <=> D-Fructose 6-phosphate. Reaction R13199 (CCM_09292), as in step 9 of module M00004.
(3) D-Fructose 6-phosphate <=> D-Fructose 1,6-bisphosphate. ATP + D-Fructose 6-phosphate <=> ADP + D-Fructose 1,6-bisphosphate (R00756, EC 2.7.1.11). Catalysed by 6-phosphofructokinase 1: CCM_03725.
(4) D-Fructose 1,6-bisphosphate <=> Glycerone phosphate + D-Glyceraldehyde 3-phosphate (R01068, EC 4.1.2.13). Catalysed by fructose-bisphosphate aldolase, class II: CCM_00743, CCM_06361, CCM_08255.
(5) Glycerone phosphate <=> D-Glyceraldehyde 3-phosphate. D-Glyceraldehyde 3-phosphate <=> Glycerone phosphate (R01015, EC 5.3.1.1). Catalysed by triosephosphate isomerase (TIM): CCM_01674.
(6) D-Glyceraldehyde 3-phosphate <=> 3-Phospho-D-glyceroyl phosphate. D-Glyceraldehyde 3-phosphate + Orthophosphate + NAD+ <=> 3-Phospho-D-glyceroyl phosphate + NADH + H+ (R01061, EC 1.2.1.12). Catalysed by glyceraldehyde 3-phosphate dehydrogenase (phosphorylating): CCM_04549.
(7) 3-Phospho-D-glyceroyl phosphate <=> 3-Phospho-D-glycerate. ATP + 3-Phospho-D-glycerate <=> ADP + 3-Phospho-D-glyceroyl phosphate (R01512, EC 2.7.2.3). Catalysed by phosphoglycerate kinase: CCM_08269.
(8) 3-Phospho-D-glycerate <=> 2-Phospho-D-glycerate. 2-Phospho-D-glycerate <=> 3-Phospho-D-glycerate (R01518, EC 5.4.2.12). Catalysed by 2,3-bisphosphoglycerate-independent phosphoglycerate mutase: CCM_01016.
(9) 2-Phospho-D-glycerate <=> Phosphoenolpyruvate. 2-Phospho-D-glycerate <=> Phosphoenolpyruvate + H2O (R00658, EC 4.2.1.11). Catalysed by enolase 1/2/3: CCM_06659.
(10) Phosphoenolpyruvate <=> Pyruvate. ATP + Pyruvate <=> ADP + Phosphoenolpyruvate (R00200, EC 2.7.1.40). Catalysed by pyruvate kinase: CCM_06062.

## Leucine degradation, leucine => acetoacetate + acetyl-CoA (module M00036, complete in this genome)
(1) L-Leucine <=> 4-Methyl-2-oxopentanoate. L-Leucine + 2-Oxoglutarate <=> 4-Methyl-2-oxopentanoate + L-Glutamate (R01090, EC 2.6.1.42). Catalysed by branched-chain amino acid aminotransferase: CCM_04689, CCM_06850, CCM_09580.
(2) 4-Methyl-2-oxopentanoate + Enzyme N6-(lipoyl)lysine => [Dihydrolipoyllysine-residue (2-methylpropanoyl)transferase] S-(3-methylbutanoyl)dihydrolipoyllysine. 4-Methyl-2-oxopentanoate + Thiamin diphosphate <=> 3-Methyl-1-hydroxybutyl-ThPP + CO2 (R07601, EC 1.2.4.4). Catalysed by 2-oxoisovalerate dehydrogenase E1 component subunit alpha: CCM_00361; 2-oxoisovalerate dehydrogenase E1 component subunit beta: CCM_04631. Then: 3-Methyl-1-hydroxybutyl-ThPP + Enzyme N6-(lipoyl)lysine <=> [Dihydrolipoyllysine-residue (2-methylpropanoyl)transferase] S-(3-methylbutanoyl)dihydrolipoyllysine + Thiamin diphosphate (R07602, EC 1.2.4.4). Catalysed by 2-oxoisovalerate dehydrogenase E1 component subunit alpha: CCM_00361; 2-oxoisovalerate dehydrogenase E1 component subunit beta: CCM_04631.
(3) [Dihydrolipoyllysine-residue (2-methylpropanoyl)transferase] S-(3-methylbutanoyl)dihydrolipoyllysine <=> 3-Methylbutanoyl-CoA + Enzyme N6-(dihydrolipoyl)lysine. 3-Methylbutanoyl-CoA + Enzyme N6-(dihydrolipoyl)lysine <=> CoA + [Dihydrolipoyllysine-residue (2-methylpropanoyl)transferase] S-(3-methylbutanoyl)dihydrolipoyllysine (R04097, EC 2.3.1.168). Catalysed by 2-oxoisovalerate dehydrogenase E2 component (dihydrolipoyl transacylase): CCM_05896.
(4) Enzyme N6-(dihydrolipoyl)lysine <=> Enzyme N6-(lipoyl)lysine. Reaction R07618 (CCM_01222), as in step 6 of module M00009.
(5) From the product of step 3: 3-Methylbutanoyl-CoA <=> 3-Methylcrotonyl-CoA. 3-Methylbutanoyl-CoA + FAD <=> 3-Methylcrotonyl-CoA + FADH2 (R04095, EC 1.3.8.4, 1.3.8.7). Catalysed by acyl-CoA dehydrogenase: CCM_05293, CCM_07749; isovaleryl-CoA dehydrogenase: CCM_03372.
(6) 3-Methylcrotonyl-CoA <=> 3-Methylglutaconyl-CoA. ATP + 3-Methylcrotonyl-CoA + HCO3- <=> ADP + Orthophosphate + 3-Methylglutaconyl-CoA (R04138, EC 6.4.1.4). Catalysed by 3-methylcrotonyl-CoA carboxylase alpha subunit: CCM_03431; 3-methylcrotonyl-CoA carboxylase beta subunit: CCM_03373.
(7) 3-Methylglutaconyl-CoA <=> (S)-3-Hydroxy-3-methylglutaryl-CoA. (S)-3-Hydroxy-3-methylglutaryl-CoA <=> 3-Methylglutaconyl-CoA + H2O (R02085, EC 4.2.1.18). Catalysed by methylglutaconyl-CoA hydratase: CCM_03842.
(8) (S)-3-Hydroxy-3-methylglutaryl-CoA <=> Acetoacetate. (S)-3-Hydroxy-3-methylglutaryl-CoA <=> Acetyl-CoA + Acetoacetate (R01360, EC 4.1.3.4). Catalysed by hydroxymethylglutaryl-CoA lyase: CCM_05188.

## Methionine biosynthesis, aspartate => homoserine => methionine (module M00017, complete in this genome)
(1) L-Aspartate <=> 4-Phospho-L-aspartate. ATP + L-Aspartate <=> ADP + 4-Phospho-L-aspartate (R00480, EC 2.7.2.4). Catalysed by aspartate kinase: CCM_03898, CCM_09199.
(2) 4-Phospho-L-aspartate <=> L-Aspartate 4-semialdehyde. L-Aspartate 4-semialdehyde + Orthophosphate + NADP+ <=> 4-Phospho-L-aspartate + NADPH + H+ (R02291, EC 1.2.1.11). Catalysed by aspartate-semialdehyde dehydrogenase: CCM_03310.
(3) L-Aspartate 4-semialdehyde <=> L-Homoserine. L-Homoserine + NAD+ <=> L-Aspartate 4-semialdehyde + NADH + H+ (R01773, EC 1.1.1.3). Catalysed by homoserine dehydrogenase: CCM_00332. Alternatively: L-Homoserine + NADP+ <=> L-Aspartate 4-semialdehyde + NADPH + H+ (R01775, EC 1.1.1.3). Catalysed by homoserine dehydrogenase: CCM_00332.
(4) L-Homoserine <=> O-Succinyl-L-homoserine. Succinyl-CoA + L-Homoserine <=> CoA + O-Succinyl-L-homoserine (R01777, EC 2.3.1.46). Catalysed by homoserine O-acetyltransferase/O-succinyltransferase: CCM_09306.
(5) O-Succinyl-L-homoserine <=> L-Cystathionine. O-Succinyl-L-homoserine + L-Cysteine <=> L-Cystathionine + Succinate (R03260, EC 2.5.1.48). Catalysed by cystathionine gamma-synthase: CCM_01210, CCM_08893.
(6) From the product of step 3: L-Homoserine <=> O-Phospho-L-homoserine. ATP + L-Homoserine <=> ADP + O-Phospho-L-homoserine (R01771, EC 2.7.1.39). Catalysed by homoserine kinase: CCM_09223.
(7) O-Phospho-L-homoserine <=> L-Cystathionine. Reaction R13363. No gene is listed for this step.
(8) L-Cystathionine <=> L-Homocysteine. L-Cystathionine + H2O <=> L-Homocysteine + Ammonia + Pyruvate (R01286, EC 4.4.1.13). Catalysed by cysteine-S-conjugate beta-lyase: CCM_02946.
(9) L-Homocysteine <=> L-Methionine. 5-Methyltetrahydropteroyltri-L-glutamate + L-Homocysteine <=> Tetrahydropteroyltri-L-glutamate + L-Methionine (R04405, EC 2.1.1.14). Catalysed by 5-methyltetrahydropteroyltriglutamate--homocysteine methyltransferase: CCM_08535.

## Deoxyribonucleotide biosynthesis, ADP/GDP/CDP/UDP => dATP/dGTP/dCTP/dUTP (module M00053, complete in this genome)
(1) ADP <=> dADP. dADP + Thioredoxin disulfide + H2O <=> Thioredoxin + ADP (R02017, EC 1.17.4.1). Catalysed by ribonucleoside-diphosphate reductase subunit M1: CCM_01863; ribonucleoside-diphosphate reductase subunit M2: CCM_05761.
(2) dADP <=> dATP. ATP + dADP <=> ADP + dATP (R01137, EC 2.7.4.6). Catalysed by nucleoside-diphosphate kinase: CCM_07126.
(3) New starting compound: GDP <=> dGDP. dGDP + Thioredoxin disulfide + H2O <=> GDP + Thioredoxin (R02019, EC 1.17.4.1). Catalysed by ribonucleoside-diphosphate reductase subunit M1: CCM_01863; ribonucleoside-diphosphate reductase subunit M2: CCM_05761.
(4) dGDP <=> dGTP. ATP + dGDP <=> ADP + dGTP (R01857, EC 2.7.4.6). Catalysed by nucleoside-diphosphate kinase: CCM_07126.
(5) New starting compound: CDP <=> dCDP. dCDP + Thioredoxin disulfide + H2O <=> Thioredoxin + CDP (R02024, EC 1.17.4.1). Catalysed by ribonucleoside-diphosphate reductase subunit M1: CCM_01863; ribonucleoside-diphosphate reductase subunit M2: CCM_05761.
(6) dCDP <=> dCTP. ATP + dCDP <=> ADP + dCTP (R02326, EC 2.7.4.6). Catalysed by nucleoside-diphosphate kinase: CCM_07126.
(7) New starting compound: UDP <=> dUDP. dUDP + Thioredoxin disulfide + H2O <=> Thioredoxin + UDP (R02018, EC 1.17.4.1). Catalysed by ribonucleoside-diphosphate reductase subunit M1: CCM_01863; ribonucleoside-diphosphate reductase subunit M2: CCM_05761.
(8) dUDP <=> dUTP. ATP + dUDP <=> ADP + dUTP (R02331, EC 2.7.4.6). Catalysed by nucleoside-diphosphate kinase: CCM_07126.

## Methionine salvage pathway (module M00034, complete in this genome)
(1) L-Methionine <=> S-Adenosyl-L-methionine. Orthophosphate + Diphosphate + S-Adenosyl-L-methionine <=> ATP + L-Methionine + H2O (R00177, EC 2.5.1.6). Catalysed by S-adenosylmethionine synthetase: CCM_02308.
(2) S-Adenosyl-L-methionine <=> S-Adenosylmethioninamine. S-Adenosyl-L-methionine + H+ <=> S-Adenosylmethioninamine + CO2 (R00178, EC 4.1.1.50). Catalysed by S-adenosylmethionine decarboxylase: CCM_04914.
(3) S-Adenosylmethioninamine <=> 5'-Methylthioadenosine. S-Adenosylmethioninamine + Putrescine <=> 5'-Methylthioadenosine + Spermidine (R01920, EC 2.5.1.16). Catalysed by spermidine synthase: CCM_00554.
(4) 5'-Methylthioadenosine <=> 5-Methylthio-D-ribose. Reaction R01401. No gene is listed for this step.
(5) 5-Methylthio-D-ribose <=> S-Methyl-5-thio-D-ribose 1-phosphate. Reaction R04143. No gene is listed for this step.
Alternative to steps 4-5: 5'-Methylthioadenosine <=> S-Methyl-5-thio-D-ribose 1-phosphate. 5'-Methylthioadenosine + Orthophosphate <=> Adenine + S-Methyl-5-thio-D-ribose 1-phosphate (R01402, EC 2.4.2.28). Catalysed by 5'-methylthioadenosine phosphorylase: CCM_04505.
(6) S-Methyl-5-thio-D-ribose 1-phosphate <=> S-Methyl-5-thio-D-ribulose 1-phosphate (R04420, EC 5.3.1.23). Catalysed by methylthioribose-1-phosphate isomerase: CCM_00840.
(7) S-Methyl-5-thio-D-ribulose 1-phosphate <=> 2,3-Diketo-5-methylthiopentyl-1-phosphate. S-Methyl-5-thio-D-ribulose 1-phosphate <=> 2,3-Diketo-5-methylthiopentyl-1-phosphate + H2O (R07392, EC 4.2.1.109). Catalysed by methylthioribulose-1-phosphate dehydratase: CCM_06287.
(8) 2,3-Diketo-5-methylthiopentyl-1-phosphate <=> 2-Hydroxy-3-keto-5-methylthiopentenyl-1-phosphate. Reaction R07393. No gene is listed for this step.
(9) 2-Hydroxy-3-keto-5-methylthiopentenyl-1-phosphate <=> 1,2-Dihydroxy-5-(methylthio)pent-1-en-3-one. Reaction R07394. No gene is listed for this step.
Alternative to steps 8-9: 2,3-Diketo-5-methylthiopentyl-1-phosphate <=> 1,2-Dihydroxy-5-(methylthio)pent-1-en-3-one. 2,3-Diketo-5-methylthiopentyl-1-phosphate + H2O <=> 1,2-Dihydroxy-5-(methylthio)pent-1-en-3-one + Orthophosphate (R07395, EC 3.1.3.77). Catalysed by enolase-phosphatase E1: CCM_05841.
(10) 1,2-Dihydroxy-5-(methylthio)pent-1-en-3-one <=> 4-Methylthio-2-oxobutanoic acid. 1,2-Dihydroxy-5-(methylthio)pent-1-en-3-one + Oxygen <=> 4-Methylthio-2-oxobutanoic acid + Formate (R07364, EC 1.13.11.54). Catalysed by 1,2-dihydroxy-3-keto-5-methylthiopentene dioxygenase: CCM_05825.
(11) 4-Methylthio-2-oxobutanoic acid => L-Methionine. Reaction R07396 or R12507. No gene is listed for this step.

## Gluconeogenesis, oxaloacetate => fructose-6P (module M00003, complete in this genome)
(1) Oxaloacetate <=> Phosphoenolpyruvate. ATP + Oxaloacetate <=> ADP + Phosphoenolpyruvate + CO2 (R00341, EC 4.1.1.49). Catalysed by phosphoenolpyruvate carboxykinase (ATP): CCM_04470.
(2) Phosphoenolpyruvate <=> 2-Phospho-D-glycerate. Reaction R00658 (CCM_06659), as in step 9 of module M00001.
(3) 2-Phospho-D-glycerate <=> 3-Phospho-D-glycerate. Reaction R01518 (CCM_01016), as in step 8 of module M00001.
(4) 3-Phospho-D-glycerate <=> 3-Phospho-D-glyceroyl phosphate. Reaction R01512 (CCM_08269), as in step 7 of module M00001.
(5) 3-Phospho-D-glyceroyl phosphate <=> D-Glyceraldehyde 3-phosphate. Reaction R01061 (CCM_04549), as in step 6 of module M00001.
(6) D-Glyceraldehyde 3-phosphate <=> Glycerone phosphate. Reaction R01015 (CCM_01674), as in step 5 of module M00001.
(7) Glycerone phosphate + D-Glyceraldehyde 3-phosphate <=> D-Fructose 1,6-bisphosphate. Reaction R01068 (CCM_00743, CCM_06361, CCM_08255), as in step 4 of module M00001.
(8) D-Fructose 1,6-bisphosphate <=> D-Fructose 6-phosphate. D-Fructose 1,6-bisphosphate + H2O <=> D-Fructose 6-phosphate + Orthophosphate (R00762, EC 3.1.3.11). Catalysed by fructose-1,6-bisphosphatase I: CCM_00341.

## Heme biosynthesis, animals and fungi, glycine => heme (module M00868, complete in this genome)
(1) Glycine <=> 5-Aminolevulinate. Succinyl-CoA + Glycine <=> 5-Aminolevulinate + CoA + CO2 (R00830, EC 2.3.1.37). Catalysed by 5-aminolevulinate synthase: CCM_01504.
(2) 5-Aminolevulinate <=> Porphobilinogen. 2 5-Aminolevulinate <=> Porphobilinogen + 2 H2O (R00036, EC 4.2.1.24). Catalysed by porphobilinogen synthase: CCM_00935.
(3) Porphobilinogen <=> Hydroxymethylbilane. 4 Porphobilinogen + H2O <=> Hydroxymethylbilane + 4 Ammonia (R00084, EC 2.5.1.61). Catalysed by hydroxymethylbilane synthase: CCM_01870, CCM_09407.
(4) Hydroxymethylbilane <=> Uroporphyrinogen III. Hydroxymethylbilane <=> Uroporphyrinogen III + H2O (R03165, EC 4.2.1.75). Catalysed by uroporphyrinogen-III synthase: CCM_01233.
(5) Uroporphyrinogen III <=> Coproporphyrinogen III. Uroporphyrinogen III <=> Coproporphyrinogen III + 4 CO2 (R03197, EC 4.1.1.37). Catalysed by uroporphyrinogen decarboxylase: CCM_06673.
(6) Coproporphyrinogen III <=> Protoporphyrinogen IX. Coproporphyrinogen III + Oxygen <=> Protoporphyrinogen IX + 2 CO2 + 2 H2O (R03220, EC 1.3.3.3). Catalysed by coproporphyrinogen III oxidase: CCM_07483.
(7) Protoporphyrinogen IX <=> Protoporphyrin. Protoporphyrinogen IX + 3 Oxygen <=> Protoporphyrin + 3 Hydrogen peroxide (R03222, EC 1.3.3.4). Catalysed by protoporphyrinogen/coproporphyrinogen III oxidase: CCM_06985.
(8) Protoporphyrin <=> Heme. Protoporphyrin + Fe2+ <=> Heme + 2 H+ (R00310, EC 4.98.1.1). Catalysed by protoporphyrin/coproporphyrin ferrochelatase: CCM_03004.

## NAD biosynthesis, tryptophan => quinolinate => NAD (module M00912, complete in this genome)
(1) L-Tryptophan <=> L-Formylkynurenine. L-Tryptophan + Oxygen <=> L-Formylkynurenine (R00678, EC 1.13.11.52). Catalysed by indoleamine 2,3-dioxygenase: CCM_02833, CCM_03688, CCM_06695.
(2) L-Formylkynurenine <=> L-Kynurenine. L-Formylkynurenine + H2O <=> Formate + L-Kynurenine (R01959, EC 3.5.1.9). Catalysed by kynurenine formamidase: CCM_05607.
(3) L-Kynurenine <=> 3-Hydroxy-L-kynurenine. L-Kynurenine + Oxygen + NADPH + H+ <=> 3-Hydroxy-L-kynurenine + NADP+ + H2O (R01960, EC 1.14.13.9). Catalysed by kynurenine 3-monooxygenase: CCM_06016.
(4) 3-Hydroxy-L-kynurenine <=> 3-Hydroxyanthranilate. 3-Hydroxy-L-kynurenine + H2O <=> 3-Hydroxyanthranilate + L-Alanine (R02668, EC 3.7.1.3). Catalysed by kynureninase: CCM_02834.
(5) 3-Hydroxyanthranilate <=> 2-Amino-3-carboxymuconate semialdehyde. 3-Hydroxyanthranilate + Oxygen <=> 2-Amino-3-carboxymuconate semialdehyde (R02665, EC 1.13.11.6). Catalysed by 3-hydroxyanthranilate 3,4-dioxygenase: CCM_02219.
(6) 2-Amino-3-carboxymuconate semialdehyde <=> Quinolinate. Quinolinate + H2O <=> 2-Amino-3-carboxymuconate semialdehyde (R04293). Non-enzymatic.
(7) Quinolinate <=> Nicotinate D-ribonucleotide. Nicotinate D-ribonucleotide + Diphosphate + CO2 <=> Quinolinate + 5-Phospho-alpha-D-ribose 1-diphosphate (R03348, EC 2.4.2.19). Catalysed by nicotinate-nucleotide pyrophosphorylase (carboxylating): CCM_05219.
(8) Nicotinate D-ribonucleotide <=> Deamino-NAD+. ATP + Nicotinate D-ribonucleotide <=> Diphosphate + Deamino-NAD+ (R03005, EC 2.7.7.1, 2.7.7.18). Catalysed by nicotinamide mononucleotide adenylyltransferase: CCM_01141, CCM_06858; nicotinamide-nucleotide adenylyltransferase: CCM_02189.
(9) Deamino-NAD+ <=> NAD+. ATP + Deamino-NAD+ + L-Glutamine + H2O <=> AMP + Diphosphate + NAD+ + L-Glutamate (R00257, EC 6.3.5.1). Catalysed by NAD+ synthase (glutamine-hydrolysing): CCM_04447.

## Shikimate pathway, phosphoenolpyruvate + erythrose-4P => chorismate (module M00022, complete in this genome)
(1) Phosphoenolpyruvate + D-Erythrose 4-phosphate <=> 2-Dehydro-3-deoxy-D-arabino-heptonate 7-phosphate. Phosphoenolpyruvate + D-Erythrose 4-phosphate + H2O <=> 2-Dehydro-3-deoxy-D-arabino-heptonate 7-phosphate + Orthophosphate (R01826, EC 2.5.1.54). Catalysed by 3-deoxy-7-phosphoheptulonate synthase: CCM_05313, CCM_05988, CCM_06156.
(2) 2-Dehydro-3-deoxy-D-arabino-heptonate 7-phosphate <=> 3-Dehydroquinate. 2-Dehydro-3-deoxy-D-arabino-heptonate 7-phosphate <=> 3-Dehydroquinate + Orthophosphate (R03083, EC 4.2.3.4). Catalysed by 3-dehydroquinate synthase: CCM_06613; pentafunctional AROM polypeptide: CCM_07445.
(3) 3-Dehydroquinate <=> 3-Dehydroshikimate. 3-Dehydroquinate <=> 3-Dehydroshikimate + H2O (R03084, EC 4.2.1.10). Catalysed by 3-dehydroquinate dehydratase I: CCM_08444; 3-dehydroquinate dehydratase II: CCM_05999; pentafunctional AROM polypeptide: CCM_07445.
(4) 3-Dehydroshikimate <=> Shikimate. Shikimate + NADP+ <=> 3-Dehydroshikimate + NADPH + H+ (R02413, EC 1.1.1.25). Catalysed by pentafunctional AROM polypeptide: CCM_07445.
(5) Shikimate <=> Shikimate 3-phosphate. ATP + Shikimate <=> ADP + Shikimate 3-phosphate (R02412, EC 2.7.1.71). Catalysed by pentafunctional AROM polypeptide: CCM_07445.
(6) Shikimate 3-phosphate <=> 5-O-(1-Carboxyvinyl)-3-phosphoshikimate. Phosphoenolpyruvate + Shikimate 3-phosphate <=> Orthophosphate + 5-O-(1-Carboxyvinyl)-3-phosphoshikimate (R03460, EC 2.5.1.19). Catalysed by pentafunctional AROM polypeptide: CCM_07445.
(7) 5-O-(1-Carboxyvinyl)-3-phosphoshikimate <=> Chorismate. 5-O-(1-Carboxyvinyl)-3-phosphoshikimate <=> Chorismate + Orthophosphate (R01714, EC 4.2.3.5). Catalysed by chorismate synthase: CCM_00984, CCM_02121.

## Ubiquinone biosynthesis, eukaryotes, 4-hydroxybenzoate + polyprenyl-PP => ubiquinone (module M00128, complete in this genome)
(1) 4-Hydroxybenzoate + all-trans-Polyprenyl diphosphate <=> 4-Hydroxy-3-polyprenylbenzoate. all-trans-Polyprenyl diphosphate + 4-Hydroxybenzoate <=> 4-Hydroxy-3-polyprenylbenzoate + Diphosphate (R05000, EC 2.5.1.39). Catalysed by 4-hydroxybenzoate polyprenyltransferase: CCM_07474, CCM_08326.
(2) 4-Hydroxy-3-polyprenylbenzoate <=> 3,4-Dihydroxy-5-polyprenylbenzoate. 4-Hydroxy-3-polyprenylbenzoate + 2 Reduced [2Fe-2S] ferredoxin + Oxygen + 2 H+ <=> 3,4-Dihydroxy-5-polyprenylbenzoate + 2 Oxidized [2Fe-2S] ferredoxin + H2O (R08770, EC 1.14.15.45). Catalysed by 4-hydroxy-3-polyprenylbenzoate 5-hydroxylase / 2-methoxy-6-polyprenylphenol 4-hydroxylase: CCM_02264.
(3) 3,4-Dihydroxy-5-polyprenylbenzoate <=> 3-Methoxy-4-hydroxy-5-polyprenylbenzoate. 3,4-Dihydroxy-5-polyprenylbenzoate + S-Adenosyl-L-methionine <=> 3-Methoxy-4-hydroxy-5-polyprenylbenzoate + S-Adenosyl-L-homocysteine (R08771, EC 2.1.1.114). Catalysed by polyprenyldihydroxybenzoate methyltransferase / 3-demethylubiquinol 3-O-methyltransferase: CCM_04502.
(4) 3-Methoxy-4-hydroxy-5-polyprenylbenzoate <=> 2-Polyprenyl-6-methoxyphenol. 3-Methoxy-4-hydroxy-5-polyprenylbenzoate <=> 2-Polyprenyl-6-methoxyphenol + CO2 (R08772, EC 4.1.1.130). Catalysed by 4-hydroxy-3-methoxy-5-polyprenylbenzoate decarboxylase: CCM_06422.
(5) 2-Polyprenyl-6-methoxyphenol <=> 2-Methoxy-6-all-trans-polyprenyl-1,4-benzoquinol. 2-Polyprenyl-6-methoxyphenol + 2 Reduced [2Fe-2S] ferredoxin + Oxygen + 2 H+ <=> 2-Methoxy-6-all-trans-polyprenyl-1,4-benzoquinol + 2 Oxidized [2Fe-2S] ferredoxin + H2O (R13426, EC 1.14.15.46). Catalysed by 4-hydroxy-3-polyprenylbenzoate 5-hydroxylase / 2-methoxy-6-polyprenylphenol 4-hydroxylase: CCM_02264.
(6) 2-Methoxy-6-all-trans-polyprenyl-1,4-benzoquinol <=> 5-Methoxy-2-methyl-3-(all-trans-polyprenyl)benzene-1,4-diol. S-Adenosyl-L-methionine + 2-Methoxy-6-all-trans-polyprenyl-1,4-benzoquinol <=> S-Adenosyl-L-homocysteine + 5-Methoxy-2-methyl-3-(all-trans-polyprenyl)benzene-1,4-diol (R09737, EC 2.1.1.201). Catalysed by 2-methoxy-6-polyprenyl-1,4-benzoquinol methylase: CCM_00363.
(7) 5-Methoxy-2-methyl-3-(all-trans-polyprenyl)benzene-1,4-diol => 2-Polyprenyl-3-methyl-6-methoxy-1,4-benzoquinone. Reaction R13456. No gene is listed for this step.
(8) 2-Polyprenyl-3-methyl-6-methoxy-1,4-benzoquinone <=> 2-Polyprenyl-3-methyl-5-hydroxy-6-methoxy-1,4-benzoquinone. 2-Polyprenyl-3-methyl-6-methoxy-1,4-benzoquinone + NADH + Oxygen <=> 2-Polyprenyl-3-methyl-5-hydroxy-6-methoxy-1,4-benzoquinone + NAD+ + H2O (R13408, EC 1.14.13.253). Catalysed by 3-demethoxyubiquinone 3-hydroxylase (NADH): CCM_00523.
(9) 2-Polyprenyl-3-methyl-5-hydroxy-6-methoxy-1,4-benzoquinone <=> Ubiquinone. 2-Polyprenyl-3-methyl-5-hydroxy-6-methoxy-1,4-benzoquinone + S-Adenosyl-L-methionine <=> Ubiquinone + S-Adenosyl-L-homocysteine (R08781, EC 2.1.1.64). Catalysed by polyprenyldihydroxybenzoate methyltransferase / 3-demethylubiquinol 3-O-methyltransferase: CCM_04502.

## C5 isoprenoid biosynthesis, mevalonate pathway (module M00095, complete in this genome)
(1) Acetyl-CoA <=> Acetoacetyl-CoA. 2 Acetyl-CoA <=> CoA + Acetoacetyl-CoA (R00238, EC 2.3.1.16, 2.3.1.9). Catalysed by acetyl-CoA C-acetyltransferase: CCM_05367, CCM_07659; acetyl-CoA acyltransferase 1: CCM_01627.
(2) Acetoacetyl-CoA + Acetyl-CoA <=> (S)-3-Hydroxy-3-methylglutaryl-CoA. (S)-3-Hydroxy-3-methylglutaryl-CoA + CoA <=> Acetyl-CoA + H2O + Acetoacetyl-CoA (R01978, EC 2.3.3.10). Catalysed by hydroxymethylglutaryl-CoA synthase: CCM_00310.
